AGORA 1.03 Bacteroides eggerthii DSM 20697: Purine catabolism
Organism: Bacteroides eggerthii DSM 20697
11 reactions and 7 genes.

- 5-amino-1-(5-phospho-D-ribosyl)imidazole-4-carboxylate + H+ => 5-amino-1-(5-phospho-D-ribosyl)imidazole + CO2 in the cytosol. 5aizc decarboxylase, encoded by 483216.6.peg.2823.
- 5-Hydroxy-2-oxo-4-ureido-2,5-dihydro-1H-imidazole-5-carboxylate + H+ => (R)-Allantoin + CO2 in the cytosol. R06605 (unclear reaction, KEGG), no gene assigned.
- 5-Hydroxy-2-oxo-4-ureido-2,5-dihydro-1H-imidazole-5-carboxylate + H+ => Allantoin + CO2 in the cytosol. 2-oxo-4-hydroxy-4-carboxy-5-ureidoimidazoline decarboxylase, no gene assigned.
- 5-Hydroxyisourate + H2O <=> Allantoin + CO2 in the cytosol. RE3352C, no gene assigned.
- H2O + IMP => Inosine + phosphate in the cytosol. 5-Nucleotidase (IMP) (EC 3.1.3.5, 3.1.3.99), encoded by 483216.6.peg.1935 or (483216.6.peg.2643 and 483216.6.peg.2644).
- Inosine + phosphate <=> Hypoxanthine + alpha-D-Ribose 1-phosphate in the cytosol. Purine-Nucleoside Phosphorylase (Inosine) (EC 2.4.2.1, 2.4.2.15), encoded by 483216.6.peg.1092 or 483216.6.peg.478.
- Deoxyinosine + phosphate <=> 2-Deoxy-D-ribose 1-phosphate + Hypoxanthine in the cytosol. Purine-Nucleoside Phosphorylase (Deoxyinosine) (EC 2.4.2.1, 2.4.2.4), encoded by 483216.6.peg.1092 or 483216.6.peg.478.
- 2-deoxyadenosine + phosphate <=> 2-Deoxy-D-ribose 1-phosphate + Adenine in the cytosol. Purine-Nucleoside Phosphorylase (Deoxyadenosine) (EC 2.4.2.1), encoded by 483216.6.peg.1092 or 483216.6.peg.478.
- Deoxyguanosine + phosphate <=> 2-Deoxy-D-ribose 1-phosphate + Guanine in the cytosol. Purine-Nucleoside Phosphorylase (Deoxyguanosine) (EC 2.4.2.1, 2.4.2.4), encoded by 483216.6.peg.1092 or 483216.6.peg.478.
- Guanosine + phosphate <=> Guanine + alpha-D-Ribose 1-phosphate in the cytosol. Purine-Nucleoside Phosphorylase (Guanosine) (EC 2.4.2.1, 2.4.2.15), encoded by 483216.6.peg.1092 or 483216.6.peg.478.
- Diphosphate + Xanthosine 5-phosphate <=> 5-Phospho-alpha-D-ribose 1-diphosphate + Xanthine in the cytosol. Xanthine phosphoribosyltransferase, reversible, encoded by 483216.6.peg.1619.

Genes: 483216.6.peg.2823, 483216.6.peg.1935, 483216.6.peg.2643, 483216.6.peg.2644, 483216.6.peg.1092, 483216.6.peg.478, 483216.6.peg.1619